One subsystem of Generated by homology with MetaCyc database (JunGeng/Microbiota-D3), a genome-scale metabolic model of Streptococcus vestibularis ATCC 49124: 5 reactions and 4 genes.

1. phosphohexose isomerase;phosphoglucose isomerase;glucose-6-phosphate isomerase;Glucose-6-phosphate isomerase;glucose 6-phosphate isomerase, EC 5.3.1.9
   D-glucose-6-phosphate ⇌ beta-D-fructofuranose 6-phosphate  (system)
   Genes: WP_003098105.1

2. glutamine:fructose-6-phosphate amidotransferase;D-glucosamine-6-phosphate synthase;glutaminemdashfructose-6-phosphate transaminase;glucosamine:fructose-6-phosphate aminotransferase;L-glutaminemdashD-fructose-6-phosphate aminotransferase;glucosamine-fructose-6-phosphate aminotransferase, EC 2.6.1.16
   beta-D-fructofuranose 6-phosphate + L-glutamine ⇌ D-Glucosamine phosphate + L-glutamate  (system)
   Genes: WP_003097357.1

3. phosphoglucosamine mutase, EC 5.4.2.10
   D-Glucosamine phosphate ⇌ alpha-D-glucosamine 1-phosphate  (system)
   Genes: glmM [WP_003092462.1]

4. glucosamine-1-phosphate N-acetyltransferase;glucosamine-1-phosphate acetyltransferase, EC 2.3.1.157
   acetyl-CoA + alpha-D-glucosamine 1-phosphate → CoA + N-acetyl-alpha-D-glucosamine 1-phosphate + H+  (system)
   Genes: WP_003097650.1

5. UDP-N-acetylglucosamine pyrophosphorylase;N-acetylglucosamine-1-phosphate uridylyltransferase;N-acetylglucosamine-1-phosphate uridyltransferase;UDP-N-acetylglucosamine diphosphorylase, EC 2.7.7.23
   N-acetyl-alpha-D-glucosamine 1-phosphate + H+ + UTP → diphosphate + UDP-N-acetyl-alpha-D-glucosamine  (system)
   Genes: WP_003097650.1

Genes: WP_003097357.1, glmM, WP_003097650.1, WP_003098105.1

Subsystem: UDP-N-acetyl-D-glucosamine biosynthesis I